Membrane Lipid Metabolism in an organism or community that the file does not name
Subsystem of SRR9222265.asm1 (Gibbons-Lab/2021_microbiome_course_data), a genome-scale metabolic model of an organism or community that the file does not name. It holds 28 reactions and 15 genes.
The model file names no subsystems; reactions are grouped by the subsystem or pathway that their identifiers have in BiGG, VMH, KEGG or MetaCyc, so a group may be only a fragment of its pathway.

1. Acetyl-CoA carboxylase, EC 6.4.1.2
   Acetyl-CoA + ATP + Bicarbonate => ADP + H+ + Malonyl CoA + Phosphate  (cytosol)
   Genes: k141_145_183 or k141_241_102 or k141_263_81 or k141_263_83 or k141_88_94 or (k141_136_20 and k141_88_94) or (k141_145_182 and k141_145_183) or (k141_145_183 and k141_263_83) or (k141_145_183 and k141_88_93) or (k141_241_102 and k141_241_103) or (k141_263_83 and k141_88_94) or (k141_145_182 and k141_145_183 and k141_88_93)

2. Malonyl-CoA-ACP transacylase, EC 2.3.1.-, 2.3.1.0, 2.3.1.39, 2.3.1.85, 2.3.1.86
   Acyl carrier protein + Malonyl CoA <=> CoA + Malonyl-[acyl-carrier protein]  (cytosol)
   Genes: k141_79_66 or (k141_108_25 and k141_79_66)

3. Acyl-CoA dehydrogenase (hexanoyl-CoA), EC 1.3.99.3
   FAD + Hexanoyl-CoA (n-C6:0CoA) <=> FADH2 + Trans-Hex-2-enoyl-CoA  (cytosol)
   Genes: k141_103_87

4. 3-hydroxyacyl-CoA dehydratase (3-hydroxyhexanoyl-CoA), EC 4.2.1.17, 4.2.1.74
   (S)-3-Hydroxyhexanoyl-CoA <=> H2O + Trans-Hex-2-enoyl-CoA  (cytosol)
   Genes: k141_1_210

5. Acyl-CoA dehydrogenase (octanoyl-CoA), EC 1.3.3.6, 1.3.8.7, 1.3.8.8, 1.3.99.-, 1.3.99.3
   FAD + Octanoyl-CoA (n-C8:0CoA) <=> FADH2 + Trans-Oct-2-enoyl-CoA  (cytosol)
   Genes: k141_103_87

6. 3-hydroxyacyl-CoA dehydratase (3-hydroxyoctanoyl-CoA), EC 4.2.1.17, 4.2.1.74
   (S)-3-Hydroxyoctanoyl-CoA <=> H2O + Trans-Oct-2-enoyl-CoA  (cytosol)
   Genes: k141_1_210

7. Acyl-CoA dehydrogenase (decanoyl-CoA), EC 1.3.99.3
   Decanoyl-CoA (n-C10:0CoA) + FAD <=> Trans-Dec-2-enoyl-CoA + FADH2  (cytosol)
   Genes: k141_103_87

8. 3-hydroxyacyl-CoA dehydratase (3-hydroxydecanoyl-CoA), EC 4.2.1.17, 4.2.1.74
   (S)-3-Hydroxydecanoyl-CoA <=> Trans-Dec-2-enoyl-CoA + H2O  (cytosol)
   Genes: k141_1_210

9. Acyl-CoA dehydrogenase (dodecanoyl-CoA), EC 1.3.3.6, 1.3.8.7, 1.3.8.8, 1.3.99.-, 1.3.99.3
   Dodecanoyl-CoA (n-C12:0CoA) + FAD <=> Trans-Dodec-2-enoyl-CoA + FADH2  (cytosol)
   Genes: k141_103_87

10. 3-hydroxyacyl-CoA dehydratase (3-hydroxydodecanoyl-CoA), EC 4.2.1.17, 4.2.1.74
   (S)-3-Hydroxydodecanoyl-CoA <=> Trans-Dodec-2-enoyl-CoA + H2O  (cytosol)
   Genes: k141_1_210

11. Acyl-CoA dehydrogenase (tetradecanoyl-CoA), EC 1.3.3.6, 1.3.8.7, 1.3.8.8, 1.3.8.9, 1.3.99.-, 1.3.99.3
   FAD + Tetradecanoyl-CoA (n-C14:0CoA) <=> FADH2 + Trans-Tetradec-2-enoyl-CoA  (cytosol)
   Genes: k141_103_87

12. 3-cis-2-trans-enoyl-CoA isomerase, EC 5.3.3.8
   Tetradecenoyl-CoA (n-C14:1CoA) <=> Trans-Tetradec-2-enoyl-CoA  (cytosol)
   Genes: k141_1_210

13. 3-hydroxyacyl-CoA dehydratase (3-hydroxytetradecanoyl-CoA), EC 4.2.1.17, 4.2.1.74
   (S)-3-Hydroxytetradecanoyl-CoA <=> H2O + Trans-Tetradec-2-enoyl-CoA  (cytosol)
   Genes: k141_1_210

14. Acyl-CoA dehydrogenase (hexadecanoyl-CoA), EC 1.3.3.6, 1.3.8.7, 1.3.8.8, 1.3.8.9, 1.3.99.-, 1.3.99.3
   FAD + Palmitoyl-CoA (n-C16:0CoA) <=> FADH2 + Trans-Hexadec-2-enoyl-CoA  (cytosol)
   Genes: k141_103_87

15. 3-cis-2-trans-enoyl-CoA isomerase, EC 5.3.3.8
   Hexadecenoyl-CoA (n-C16:1CoA) <=> Trans-Hexadec-2-enoyl-CoA  (cytosol)
   Genes: k141_1_210

16. 3-hydroxyacyl-CoA dehydratase (3-hydroxyhexadecanoyl-CoA), EC 4.2.1.17, 4.2.1.74
   (S)-3-Hydroxyhexadecanoyl-CoA <=> H2O + Trans-Hexadec-2-enoyl-CoA  (cytosol)
   Genes: k141_1_210

17. Acyl-CoA dehydrogenase (octadecanoyl-CoA)
   FAD + Stearoyl-CoA (n-C18:0CoA) <=> FADH2 + Trans-Octadec-2-enoyl-CoA  (cytosol)
   Genes: k141_103_87

18. 3-cis-2-trans-enoyl-CoA isomerase, EC 5.3.3.8
   Octadecenoyl-CoA (n-C18:1CoA) <=> Trans-Octadec-2-enoyl-CoA  (cytosol)
   Genes: k141_1_210

19. 3-hydroxyacyl-CoA dehydratase (3-hydroxyoctadecanoyl-CoA), EC 4.2.1.134, 4.2.1.17
   (S)-3-Hydroxyoctadecanoyl-CoA <=> H2O + Trans-Octadec-2-enoyl-CoA  (cytosol)
   Genes: k141_1_210

20. 3-hydroxyacyl-CoA dehydratase (3-hydroxybutanoyl-CoA), EC 4.2.1.150, 4.2.1.17, 4.2.1.55
   (S)-3-Hydroxybutanoyl-CoA <=> Crotonoyl-CoA + H2O  (cytosol)
   Genes: k141_1_210

21. Acyl-CoA dehydrogenase (butanoyl-CoA)
   Crotonoyl-CoA + FADH2 => Butanoyl-CoA + FAD  (cytosol)
   Genes: k141_103_85 or k141_103_86 or k141_103_87

22. Acetyl-CoA C-acyltransferase (butanoyl-CoA) (r), EC 2.3.1.16, 2.3.1.9
   Acetyl-CoA + Butanoyl-CoA <=> 3-Oxohexanoyl-CoA + CoA  (cytosol)

23. Acyl-CoA dehydrogenase (butanoyl-CoA), EC 1.3.3.6, 1.3.8.1, 1.3.8.7, 1.3.99.-, 1.3.99.3
   Butanoyl-CoA + FAD => Crotonoyl-CoA + FADH2  (cytosol)
   Genes: k141_103_87

24. Acetyl-CoA C-acyltransferase (3-oxovaleryl-CoA)
   Acetyl-CoA + Propanoyl-CoA <=> 3-Ocopentanoyl-CoA + CoA  (cytosol)

25. 3-hydroxyacyl-CoA dehydrogenase (3-hydroxyacyl-CoA dehydrogenase (3-oxovaleryl-CoA))
   3-Ocopentanoyl-CoA + H+ + NADH <=> 3-Hydroxypentoyl-CoA + NAD+  (cytosol)

26. 3-hydroxyacyl-CoA dehydratase (3-hydroxypentanoyl-CoA)
   3-Hydroxypentoyl-CoA <=> H2O + Pent-2-enoyl-CoA  (cytosol)
   Genes: k141_1_210

27. 3-hydroxyacyl-CoA dehydrogenase (3-oxooctadecanoyl-CoA), peroxisomal, EC 1.1.1.35
   3-Oxooctadecanoyl-CoA + H+ + NADH <=> (S)-3-Hydroxyoctadecanoyl-CoA + NAD+  (cytosol)

28. 3-hydroxyacyl-CoA dehydrogenase (3-oxooctadecanoyl-CoA), EC 1.1.1.35
   (S)-3-Hydroxyoctadecanoyl-CoA + NAD+ => 3-Oxooctadecanoyl-CoA + H+ + NADH  (cytosol)
   Genes: k141_1_210